Reactions with no subsystem in Pseudomonas aeruginosa UCBPP-PA14
Subsystem of Pseudomonas aeruginosa UCBPP-PA14 MUC5AC (ccomee/python-file), a genome-scale metabolic model of Pseudomonas aeruginosa UCBPP-PA14. It holds 7 reactions and 6 genes.

- H2O + ATP -> ADP + Phosphate + H+ in the cytosol. ATP maintenance requirement (EC 3.6.4.9), no gene assigned.
- 2 Acetyl-CoA -> CoA + Acetoacetyl-CoA in the cytosol. Acetyl-CoA:acetyl-CoA C-acetyltransferase (EC 2.3.1.9), encoded by PA14_13090 or paaJ [PA14_17880] or PA14_31530 or atoB [PA14_38630] or PA14_42090 or PA14_63250. *DDP 6/23/20 Making irreversible to fix L-valine and acetoacetate growth predictions *LJD 1/21/20 - Adding this reaction allows growth on L-lysine. For now including all six genes associated with this enzyme in an or statement for lack of more information
- Undecaprenyl-diphospho-N-acetylmuramoyl--N-acetylglucosamine-L-ala-D-glu-meso-2-6-diaminopimeloyl-D-ala-D-ala -> Bactoprenyl diphosphate + Peptidoglycan polymer (n-1 subunits) in the cytosol. Peptidoglycan subunit synthesis P.putida KT2440, no gene assigned.
- 0.037574 L-Cysteine + 0.055748 L-Tryptophan + 0.076901 L-Methionine + 0.081188 L-Histidine + 0.094418 L-Tyrosine + 0.098829 L-Asparagine + 0.10776 L-Lysine + 0.13212 L-Phenylalanine + 0.15583 L-Isoleucine + 0.15734 L-Threonine + 0.16033 L-Glutamine + 0.18965 L-Proline + 0.19864 L-Aspartate + 0.20723 L-Serine + 0.22687 L-Glutamate + 0.25557 L-Valine + 0.28443 L-Arginine + 0.31256 Glycine + 0.43461 L-Alanine + 0.46321 L-Leucine -> Protein in the cytosol. protein_rxn, no gene assigned. *DDP 11/17/20 - added to bin metabolites to protein required for growth
- 0.10137 UMP + 0.10146 AMP + 0.19942 GMP + 0.19949 CMP -> RNA in the cytosol. rna_rxn, no gene assigned. *DDP 11/17/20 - added to bin metabolites to RNA required for growth
- 0.015972 dAMP + 0.015972 dTMP + 0.031422 dCMP + 0.031422 dGMP -> DNA in the cytosol. dna_rxn, no gene assigned. *DDP 11/17/20 - added to bin metabolites to DNA required for growth
- 0.00037815 cardiolipin tetraoctadecanoyl + 0.00042166 Phosphatidylglycerol dioctadecanoyl + 0.0020692 phosphatidylethanolamine dioctadecanoyl + 0.0037982 Phosphatidylglycerol dihexadec-9-enoyl + 0.0041649 cardiolipin tetrahexadec-9-enoyl + 0.0078591 cardiolipin tetrahexadecanoyl + 0.011557 Phosphatidylglycerol dioctadec-11-enoyl + 0.011889 cardiolipin tetraoctadec-11-enoyl + 0.012557 Phosphatidylglycerol dihexadecanoyl + 0.020287 phosphatidylethanolamine dihexadec-9enoyl + 0.025523 Pseudomonas aeruginosa Lipid A + 0.047824 phosphatidylethanolamine dihexadecanoyl + 0.068198 phosphatidylethanolamine dioctadec-11-enoyl + 0.00053681 clpn170cyc + 0.00079222 pg170cyc + 0.00097843 clpn190cyc + 0.0013602 pe170cyc + 0.0015844 pg190cyc + 0.0030243 pe190cyc -> Lipid in the cytosol. lipid_rxn, no gene assigned. *DDP 11/17/20 - added to bin metabolites to lipid required for growth

Genes: PA14_13090, paaJ, PA14_31530, atoB, PA14_42090, PA14_63250